One subsystem of AGORA2 Escherichia coli KTE240, a genome-scale metabolic model of Escherichia coli KTE240, version 2.01: 16 reactions and 24 genes.

1. 3,4-Dihydroxy-2-butanone-4-phosphate synthase, EC 4.1.99.12
   D-ribulose 5-phosphate(2-) → 3,4-dihydroxy-2-butanone 4-phosphate + Formate + H+  (cytosol)
   Genes: 1181782.3.3399_6.peg

2. riboflavin synthase, EC 2.5.1.9
   4-(1-D-Ribitylamino)-5-aminouracil + 3,4-dihydroxy-2-butanone 4-phosphate → 6,7-Dimethyl-8-(1-D-ribityl)lumazine + 2 H2O + phosphate  (cytosol)
   Genes: 1181782.3.856_8.peg

3. riboflavin synthase, EC 2.5.1.9
   2 6,7-Dimethyl-8-(1-D-ribityl)lumazine → 4-(1-D-Ribitylamino)-5-aminouracil + Riboflavin  (cytosol)
   Genes: 1181782.3.1913_10.peg

4. CTP:riboflavin 5-phosphotransferase
   CTP + Riboflavin ⇌ CDP + FMN + H+  (cytosol)
   Genes: WP_001298324.1

5. Acid Phosphatase (FMN), EC 3.1.3.2
   FMN + H2O → phosphate + Riboflavin  (cytosol)
   Genes: WP_000114251.1

6. Riboflavin Kinase, EC 2.7.1.26
   ATP + Riboflavin → ADP + FMN + H+  (cytosol)
   Genes: 1181782.3.463_19_17.peg

7. FMN Adenylyltransferase, EC 2.7.7.2
   ATP + FMN + H+ → FAD + Diphosphate  (cytosol)
   Genes: 1181782.3.463_19_17.peg

8. FMN reductase, EC 1.5.1.29
   FMN + H+ + NADH → Reduced FMN + NAD+  (cytosol)
   Genes: WP_001028100.1 or A19A_RS16510 or WP_001179442.1

9. diaminohydroxyphosphoribosylaminopryrimidine deaminase (25drapp), EC 3.5.4.26
   2,5-Diamino-6-(ribosylamino)-4-(3H)-pyrimidinone 5-phosphate + H2O + H+ → 5-Amino-6-(5-phosphoribosylamino)uracil + Ammonium  (cytosol)
   Genes: 1181782.3.855_2_5.peg

10. 5-amino-6-(5-phosphoribosylamino)uracil reductase, EC 1.1.1.193
   5-Amino-6-(5-phosphoribosylamino)uracil + H+ + NADPH → 5-Amino-6-(5-phosphoribitylamino)uracil + NADP+  (cytosol)
   Genes: 1181782.3.855_2_5.peg

11. pyrimidine phosphatase, EC 3.1.3.-
   5-Amino-6-(5-phosphoribitylamino)uracil + H2O → 4-(1-D-Ribitylamino)-5-aminouracil + phosphate  (cytosol)
   Genes: WP_001513821.1

12. Ferroxidase, EC 1.16.3.1
   4 Fe2+ + 4 H+ + O2 → 4 Fe3+ + 2 H2O  (cytosol)
   Genes: A19A_RS17135

13. GTP cyclohydrolase II, EC 3.5.4.25
   GTP + 3 H2O → 2,5-Diamino-6-hydroxy-4-(5-phosphoribosylamino)-pyrimidine + Formate + 2 H+ + Diphosphate  (cytosol)
   Genes: 1181782.3.1614.peg

14. diaminohydroxyphosphoribosylaminopyrimidine deaminase, EC 3.5.4.26
   2,5-Diamino-6-hydroxy-4-(5-phosphoribosylamino)-pyrimidine + H2O + H+ → 5-Amino-6-(5-phosphoribosylamino)uracil + Ammonium  (cytosol)
   Genes: (A19A_RS18820 and A19A_RS18820) or (WP_001296347.1 or A19A_RS08035)

15. GTP diphosphokinase, EC 2.7.6.5
   ATP + GTP → AMP + Guanosine 3-diphosphate 5-triphosphate + H+  (cytosol)
   Genes: A19A_RS08580 or A19A_RS03890 or WP_000226815.1

16. 5-Nucleotidase (dTMP), EC 3.1.3.35, 3.1.3.5, 3.1.3.89
   H2O + NMN → phosphate + N-Ribosylnicotinamide  (cytosol)
   Genes: (A19A_RS02405 or A19A_RS18495 or A19A_RS02420 or A19A_RS02415) or A19A_RS01745

Genes: WP_000114251.1, 1181782.3.855_2_5.peg, 1181782.3.3399_6.peg, A19A_RS18820, WP_001296347.1, A19A_RS08035, A19A_RS17135, 1181782.3.463_19_17.peg, WP_001028100.1, A19A_RS16510, WP_001179442.1, 1181782.3.1614.peg, A19A_RS08580, A19A_RS03890, WP_000226815.1, A19A_RS02405, A19A_RS18495, A19A_RS02420, A19A_RS02415, A19A_RS01745, WP_001513821.1, WP_001298324.1, 1181782.3.856_8.peg, 1181782.3.1913_10.peg

Subsystem: Vitamin B2 metabolism